One subsystem of bin35.mdl (vicru93/Community-scale-metabolic-modelling-in-AD), a genome-scale metabolic model of an organism or community that the file does not name: 13 reactions and 18 genes.
The model file names no subsystems; reactions are grouped by the subsystem or pathway that their identifiers have in BiGG, VMH, KEGG or MetaCyc, so a group may be only a fragment of its pathway.

1. L-aspartate-4-semialdehyde hydro-lyase [adding pyruvate and cyclizing; (2S,4S)-4-hydroxy-2,3,4,5-tetrahydrodipicolinate-forming], EC 4.3.3.7
   Pyruvate + L-Aspartate4-semialdehyde => H2O + H+ + (2S,4S)-4-Hydroxy-2,3,4,5-tetrahydrodipicolinate  (cytosol)
   Genes: bin35.fa_assembly.RAST.CDS.1826_mRNA and bin35.fa_assembly.RAST.CDS.2252_mRNA and bin35.fa_assembly.RAST.CDS.2252 and bin35.fa_assembly.RAST.CDS.1826

2. 2,3,4,5-tetrahydrodipicolinate:NADP+ 4-oxidoreductase
   H2O + NADP + tetrahydrodipicolinate <=> NADPH + H+ + (2S,4S)-4-Hydroxy-2,3,4,5-tetrahydrodipicolinate  (cytosol)
   Genes: bin35.fa_assembly.RAST.CDS.2251_mRNA and bin35.fa_assembly.RAST.CDS.2677_mRNA and bin35.fa_assembly.RAST.CDS.2677 and bin35.fa_assembly.RAST.CDS.2251

3. 2,3,4,5-tetrahydrodipicolinate:NAD+ 4-oxidoreductase, EC 1.17.1.8
   H2O + NAD + tetrahydrodipicolinate <=> NADH + H+ + (2S,4S)-4-Hydroxy-2,3,4,5-tetrahydrodipicolinate  (cytosol)
   Genes: bin35.fa_assembly.RAST.CDS.2251_mRNA and bin35.fa_assembly.RAST.CDS.2677_mRNA and bin35.fa_assembly.RAST.CDS.2677 and bin35.fa_assembly.RAST.CDS.2251

4. N6-Acetyl-LL-2,6-diaminoheptanedioate amidohydrolase, EC 3.5.1.47
   H2O + N-acetyl-LL-2,6-diaminopimelate <=> Acetate + LL-2,6-Diaminopimelate  (cytosol)
   Genes: bin35.fa_assembly.RAST.CDS.1869_mRNA and bin35.fa_assembly.RAST.CDS.1869

5. LL-2,6-Diaminoheptanedioate 2-epimerase, EC 5.1.1.7
   LL-2,6-Diaminopimelate => meso-2,6-Diaminopimelate  (cytosol)

6. UDP-N-acetylmuramoyl-L-alanyl-D-glutamate:(L)-meso-2,6-diaminoheptanedioate gamma-ligase (ADP-forming), EC 6.3.2.13
   ATP + meso-2,6-Diaminopimelate + UDP-N-acetylmuramoyl-L-alanyl-D-glutamate => ADP + Phosphate + H+ + UDP-N-acetylmuramoyl-L-alanyl-D-gamma-glutamyl-meso-2-6-diaminopimelate  (cytosol)
   Genes: bin35.fa_assembly.RAST.CDS.1405 and bin35.fa_assembly.RAST.CDS.1405_mRNA

7. UDP-N-acetylmuramoyl-L-alanyl-D-glutamyl-meso-2,6-diaminoheptanedioate:D-alanyl-D-alanine ligase(ADP-forming), EC 6.3.2.15, 6.3.2.10
   ATP + Ala-Ala + UDP-N-acetylmuramoyl-L-alanyl-D-gamma-glutamyl-meso-2-6-diaminopimelate => ADP + Phosphate + H+ + UDP-N-acetylmuramoyl-L-alanyl-D-glutamyl-6-carboxy-L-lysyl-D-alanyl- D-alanine  (cytosol)
   Genes: bin35.fa_assembly.RAST.CDS.1236 and bin35.fa_assembly.RAST.CDS.1236_mRNA and bin35.fa_assembly.RAST.CDS.600 and bin35.fa_assembly.RAST.CDS.600_mRNA

8. meso-2,6-diaminoheptanedioate:NADP+ oxidoreductase (deaminating), EC 1.4.1.16
   H2O + NADP + meso-2,6-Diaminopimelate <=> NADPH + NH3 + H+ + L-2-Amino-6-oxopimelate  (cytosol)
   Genes: bin35.fa_assembly.RAST.CDS.2676_mRNA and bin35.fa_assembly.RAST.CDS.2676

9. rxn03012, EC 3.5.99.-
   L-2-Amino-6-oxopimelate => H2O + H+ + tetrahydrodipicolinate  (cytosol)

10. 2,3,4,5-Tetrahydrodipicolinate:NADP+ oxidoreductase, EC 1.3.1.26
   NADP + tetrahydrodipicolinate <=> NADPH + H+ + Dihydrodipicolinate  (cytosol)
   Genes: bin35.fa_assembly.RAST.CDS.2251_mRNA and bin35.fa_assembly.RAST.CDS.2677_mRNA and bin35.fa_assembly.RAST.CDS.2677 and bin35.fa_assembly.RAST.CDS.2251

11. Acetyl-CoA:L-2,3,4,5-tetrahydrodipicolinate N2-acetyltransferase, EC 2.3.1.89
   H2O + Acetyl-CoA + tetrahydrodipicolinate => CoA + L-2-Acetamido-6-oxopimelate  (cytosol)

12. Acetyl-L,L-diaminopimelate aminotransferase, EC 2.6.1.-
   L-2-Acetamido-6-oxopimelate + L-Glutamate => 2-Oxoglutarate + N-acetyl-LL-2,6-diaminopimelate  (cytosol)

13. meso-2,6-diaminoheptanedioate carboxy-lyase (L-lysine-forming), EC 4.1.1.20
   H+ + meso-2,6-Diaminopimelate => CO2 + L-Lysine  (cytosol)

Subsystem: Lysine biosynthesis